One subsystem of pviv (Chenmengpin/computational-biology), a genome-scale metabolic model of an organism or community that the file does not name: 3 reactions and 2 genes.

1. alcohol dehydrogenase (glycerol,apicoplast)
   D-Glyceraldehyde + H+ + Nicotinamideadeninedinucleotide-reduced <-> Glycerol + Nicotinamideadeninedinucleotide  (chloroplast)
   Genes: PVX_115190

2. aldehyde reductase, EC 1.1.1.78, 1.1.1.79
   H+ + Methylglyoxal + Nicotinamideadeninedinucleotide-reduced <-> D_Lactaldehyde + Nicotinamideadeninedinucleotide  (cytosol)
   Genes: PVX_115190 or PVX_085995

3. aldehyde reductase, EC 1.1.1.19, 1.1.1.2, 1.1.1.21
   D-Glucose + H+ + Nicotinamideadeninedinucleotide-reduced -> D_Sorbitol + Nicotinamideadeninedinucleotide  (cytosol)
   Genes: PVX_115190

Subsystem: Glycolysis;Glyoxalase metabolism;Pyridoxal phosphate (Vitamin B6) metabolism